Pathway: 2-Oxocarboxylic acid metabolism - Xanthomonas tesorieronis
KEGG pathway xts01210
Organism: Xanthomonas tesorieronis (Prokaryotes > Bacteria > other Gammaproteobacteria > Xanthomonas)
Derived from the reference map by orthology, which does not show that the pathway is active here.
Only part of this genome's gene assignments is listed here.
Class: Pathway map

[Valine/isoleucine biosynthesis, pyruvate => valine / 2-oxobutanoate => isoleucine (module M00019, complete in this genome)]
1. Pyruvate => (S)-2-Acetolactate. (S)-2-Acetolactate + CO2 <=> 2 Pyruvate (R00226, EC 2.2.1.6). Catalysed by acetolactate synthase I/II/III large subunit: ilvG (AB3X08_04560).
2. (S)-2-Acetolactate <=> 3-Hydroxy-3-methyl-2-oxobutanoic acid (R05071, EC 1.1.1.86). Catalysed by ketol-acid reductoisomerase: ilvC (AB3X08_04565).
3. 3-Hydroxy-3-methyl-2-oxobutanoic acid => (R)-2,3-Dihydroxy-3-methylbutanoate. (R)-2,3-Dihydroxy-3-methylbutanoate + NADP+ <=> 3-Hydroxy-3-methyl-2-oxobutanoic acid + NADPH + H+ (R04440, EC 1.1.1.86). Catalysed by ketol-acid reductoisomerase: ilvC.
* Alternative to steps 2-3: (S)-2-Acetolactate => (R)-2,3-Dihydroxy-3-methylbutanoate. (R)-2,3-Dihydroxy-3-methylbutanoate + NADP+ <=> (S)-2-Acetolactate + NADPH + H+ (R04439, EC 1.1.1.86). Catalysed by ketol-acid reductoisomerase: ilvC.
4. (R)-2,3-Dihydroxy-3-methylbutanoate => 3-Methyl-2-oxobutanoic acid. (R)-2,3-Dihydroxy-3-methylbutanoate <=> 3-Methyl-2-oxobutanoic acid + H2O (R04441, EC 4.2.1.9). Catalysed by dihydroxy-acid dehydratase: ilvD (AB3X08_02125).
5. 3-Methyl-2-oxobutanoic acid <=> L-Valine. L-Valine + 2-Oxoglutarate <=> 3-Methyl-2-oxobutanoic acid + L-Glutamate (R01214, EC 2.6.1.42). Catalysed by branched-chain amino acid aminotransferase: AB3X08_17410.
6. New starting compound: 2-Oxobutanoate => (S)-2-Aceto-2-hydroxybutanoate. Pyruvate + 2-Oxobutanoate <=> (S)-2-Aceto-2-hydroxybutanoate + CO2 (R08648, EC 2.2.1.6). Catalysed by acetolactate synthase I/II/III large subunit: ilvG.
7. (S)-2-Aceto-2-hydroxybutanoate <=> (R)-3-Hydroxy-3-methyl-2-oxopentanoate (R05069, EC 1.1.1.86). Catalysed by ketol-acid reductoisomerase: ilvC.
8. (R)-3-Hydroxy-3-methyl-2-oxopentanoate => (R)-2,3-Dihydroxy-3-methylpentanoate. (R)-2,3-Dihydroxy-3-methylpentanoate + NADP+ <=> (R)-3-Hydroxy-3-methyl-2-oxopentanoate + NADPH + H+ (R05068, EC 1.1.1.86). Catalysed by ketol-acid reductoisomerase: ilvC.
9. (R)-2,3-Dihydroxy-3-methylpentanoate => (S)-3-Methyl-2-oxopentanoic acid. (R)-2,3-Dihydroxy-3-methylpentanoate <=> (S)-3-Methyl-2-oxopentanoic acid + H2O (R05070, EC 4.2.1.9). Catalysed by dihydroxy-acid dehydratase: ilvD.
10. (S)-3-Methyl-2-oxopentanoic acid <=> L-Isoleucine. L-Isoleucine + 2-Oxoglutarate <=> (S)-3-Methyl-2-oxopentanoic acid + L-Glutamate (R02199, EC 2.6.1.42). Catalysed by branched-chain amino acid aminotransferase: AB3X08_17410.

[Citrate cycle, first carbon oxidation, oxaloacetate => 2-oxoglutarate (module M00010, complete in this genome)]
1. Oxaloacetate + Acetyl-CoA => Citrate. Citrate + CoA <=> Acetyl-CoA + H2O + Oxaloacetate (R00351, EC 2.3.3.5). Catalysed by 2-methylcitrate synthase: prpC (AB3X08_16120).
2. Citrate => Isocitrate. Citrate <=> cis-Aconitate + H2O (R01325, EC 4.2.1.3). Catalysed by aconitate hydratase 2 / 2-methylisocitrate dehydratase: acnB (AB3X08_11800); aconitate hydratase A / 2-methylisocitrate dehydratase: acnA (AB3X08_11815). Then: Isocitrate <=> cis-Aconitate + H2O (R01900, EC 4.2.1.3). Catalysed by aconitate hydratase 2 / 2-methylisocitrate dehydratase: acnB; aconitate hydratase A / 2-methylisocitrate dehydratase: acnA. Alternatively: Citrate <=> Isocitrate (R01324, EC 4.2.1.3). Catalysed by aconitate hydratase 2 / 2-methylisocitrate dehydratase: acnB; aconitate hydratase A / 2-methylisocitrate dehydratase: acnA.
3. Isocitrate => 2-Oxoglutarate. Reaction R01899 then R00268 or R00267 or R00709.

[Leucine biosynthesis, 2-oxoisovalerate => 2-oxoisocaproate (module M00432, complete in this genome)]
1. 3-Methyl-2-oxobutanoic acid + Acetyl-CoA => alpha-Isopropylmalate. Reaction R01213.
2. alpha-Isopropylmalate => (2R,3S)-3-Isopropylmalate. alpha-Isopropylmalate <=> 2-Isopropylmaleate + H2O (R03968, EC 4.2.1.33). Catalysed by 3-isopropylmalate/(R)-2-methylmalate dehydratase large subunit: leuC (AB3X08_04540); 3-isopropylmalate/(R)-2-methylmalate dehydratase small subunit: leuD (AB3X08_04530). Then: (2R,3S)-3-Isopropylmalate <=> 2-Isopropylmaleate + H2O (R04001, EC 4.2.1.33). Catalysed by 3-isopropylmalate/(R)-2-methylmalate dehydratase large subunit: leuC; 3-isopropylmalate/(R)-2-methylmalate dehydratase small subunit: leuD.
3. (2R,3S)-3-Isopropylmalate => 4-Methyl-2-oxopentanoate. (2R,3S)-3-Isopropylmalate + NAD+ <=> (2S)-2-Isopropyl-3-oxosuccinate + NADH + H+ (R04426, EC 1.1.1.85). Catalysed by 3-isopropylmalate dehydrogenase: leuB (AB3X08_04525). Then: 4-Methyl-2-oxopentanoate + CO2 <=> (2S)-2-Isopropyl-3-oxosuccinate (R01652). Non-enzymatic.

[Isoleucine biosynthesis, pyruvate => 2-oxobutanoate (module M00535, partly present)]
1. Pyruvate => (R)-2-Methylmalate. Reaction R07399.
2. (R)-2-Methylmalate => 2-Methylmaleate. (R)-2-Methylmalate <=> 2-Methylmaleate + H2O (R03896, EC 4.2.1.35). Catalysed by 3-isopropylmalate/(R)-2-methylmalate dehydratase large subunit: leuC; 3-isopropylmalate/(R)-2-methylmalate dehydratase small subunit: leuD.
3. 2-Methylmaleate => D-erythro-3-Methylmalate. 2-Methylmaleate + H2O <=> D-erythro-3-Methylmalate (R03898, EC 4.2.1.35). Catalysed by 3-isopropylmalate/(R)-2-methylmalate dehydratase large subunit: leuC; 3-isopropylmalate/(R)-2-methylmalate dehydratase small subunit: leuD.
4. D-erythro-3-Methylmalate => 2-Oxobutanoate. 2-Oxobutanoate + CO2 + NADH + H+ <=> D-erythro-3-Methylmalate + NAD+ (R00994, EC 1.1.1.85). Catalysed by 3-isopropylmalate dehydrogenase: leuB.

[Further reactions]
* N-Acetyl-L-glutamate 5-phosphate => N-Acetyl-L-glutamate 5-semialdehyde. N-Acetyl-L-glutamate 5-semialdehyde + Orthophosphate + NADP+ <=> N-Acetyl-L-glutamate 5-phosphate + NADPH + H+ (R03443, EC 1.2.1.38). Catalysed by N-acetyl-gamma-glutamyl-phosphate reductase: argC (AB3X08_13425).
* 2-Oxoglutarate => Succinyl-CoA. 2-Oxoglutarate + CoA + NAD+ <=> Succinyl-CoA + CO2 + NADH + H+ (R08549, EC 1.2.1.105). Catalysed by dihydrolipoyl dehydrogenase: lpdA (AB3X08_09945), lpdA (AB3X08_18975); 2-oxoglutarate dehydrogenase E2 component (dihydrolipoamide succinyltransferase): sucB (AB3X08_09950).
* 2-Oxoadipate => Glutaryl-CoA. 2-Oxoadipate + CoA + NAD+ <=> Glutaryl-CoA + CO2 + NADH + H+ (R01933, EC 1.2.1.-). Catalysed by dihydrolipoyl dehydrogenase: lpdA; 2-oxoglutarate dehydrogenase E2 component (dihydrolipoamide succinyltransferase): sucB.
* Pyruvate => Acetyl-CoA. Pyruvate + CoA + NAD+ <=> Acetyl-CoA + CO2 + NADH + H+ (R00209, EC 1.2.1.104). Catalysed by pyruvate dehydrogenase E1 component: aceE (AB3X08_19590); dihydrolipoyl dehydrogenase: lpdA; pyruvate dehydrogenase E2 component (dihydrolipoyllysine-residue acetyltransferase): aceF (AB3X08_18980).
* 3-Methyl-2-oxobutanoic acid => 2-Methylpropanoyl-CoA. 3-Methyl-2-oxobutanoic acid + CoA + NAD+ <=> 2-Methylpropanoyl-CoA + CO2 + NADH + H+ (R01210, EC 1.2.1.25). Catalysed by 2-oxoisovalerate dehydrogenase E1 component subunit alpha: pdhA (AB3X08_20225); dihydrolipoyl dehydrogenase: lpdA.
* 2-Oxobutanoate <=> (S)-2-Aminobutanoate. (S)-2-Aminobutanoate + 2-Oxoglutarate <=> 2-Oxobutanoate + L-Glutamate (R10991, EC 2.6.1.42). Catalysed by branched-chain amino acid aminotransferase: AB3X08_17410.
* (S)-3-Methyl-2-oxopentanoic acid => (S)-2-Methylbutanoyl-CoA. (S)-3-Methyl-2-oxopentanoic acid + CoA + NAD+ <=> (S)-2-Methylbutanoyl-CoA + CO2 + NADH + H+ (R03171, EC 1.2.1.25). Catalysed by 2-oxoisovalerate dehydrogenase E1 component subunit alpha: pdhA; dihydrolipoyl dehydrogenase: lpdA.
* alpha-Isopropylmalate => (2R,3S)-3-Isopropylmalate. (2R,3S)-3-Isopropylmalate <=> alpha-Isopropylmalate (R10170, EC 4.2.1.33). Catalysed by 3-isopropylmalate/(R)-2-methylmalate dehydratase large subunit: leuC; 3-isopropylmalate/(R)-2-methylmalate dehydratase small subunit: leuD.
* (2R,3S)-3-Isopropylmalate => 4-Methyl-2-oxopentanoate. (2R,3S)-3-Isopropylmalate + NAD+ <=> 4-Methyl-2-oxopentanoate + CO2 + NADH + H+ (R10052, EC 1.1.1.85). Catalysed by 3-isopropylmalate dehydrogenase: leuB.
* 4-Methyl-2-oxopentanoate <=> L-Leucine. L-Leucine + 2-Oxoglutarate <=> 4-Methyl-2-oxopentanoate + L-Glutamate (R01090, EC 2.6.1.42). Catalysed by branched-chain amino acid aminotransferase: AB3X08_17410.
* 4-Methyl-2-oxopentanoate => 3-Methylbutanoyl-CoA. 4-Methyl-2-oxopentanoate + CoA + NAD+ <=> 3-Methylbutanoyl-CoA + CO2 + NADH + H+ (R01651, EC 1.2.1.25). Catalysed by 2-oxoisovalerate dehydrogenase E1 component subunit alpha: pdhA; dihydrolipoyl dehydrogenase: lpdA.
* 2-(2'-Methylthio)ethylmalic acid <=> 3-(2'-Methylthio)ethylmalic acid (R08620, EC 4.2.1.170). Catalysed by 3-isopropylmalate/(R)-2-methylmalate dehydratase large subunit: leuC.
* Links 2-Oxo-5-methylthiopentanoic acid and Homomethionine. 2-Oxo-5-methylthiopentanoic acid + L-Amino acid <=> Homomethionine + 2-Oxo acid (R08622, EC 2.6.1.-). Catalysed by branched-chain amino acid aminotransferase: AB3X08_17410.
* 2-(3'-Methylthio)propylmalic acid <=> 3-(3'-Methylthio)propylmalic acid (R08624, EC 4.2.1.170). Catalysed by 3-isopropylmalate/(R)-2-methylmalate dehydratase large subunit: leuC.
* Links 2-Oxo-6-methylthiohexanoic acid and Dihomomethionine. 2-Oxo-6-methylthiohexanoic acid + L-Amino acid <=> Dihomomethionine + 2-Oxo acid (R08626, EC 2.6.1.-). Catalysed by branched-chain amino acid aminotransferase: AB3X08_17410.
* 2-(4'-Methylthio)butylmalic acid <=> 3-(4'-Methylthio)butylmalic acid (R08628, EC 4.2.1.170). Catalysed by 3-isopropylmalate/(R)-2-methylmalate dehydratase large subunit: leuC.
* 2-(5'-Methylthio)pentylmalic acid <=> 3-(5'-Methylthio)pentylmalic acid (R08634, EC 4.2.1.170). Catalysed by 3-isopropylmalate/(R)-2-methylmalate dehydratase large subunit: leuC.
* 2-(6'-Methylthio)hexylmalic acid <=> 3-(6'-Methylthio)hexylmalic acid (R08641, EC 4.2.1.170). Catalysed by 3-isopropylmalate/(R)-2-methylmalate dehydratase large subunit: leuC.
* 2-(7'-Methylthio)heptylmalic acid <=> 3-(7'-Methylthio)heptylmalic acid (R08645, EC 4.2.1.170). Catalysed by 3-isopropylmalate/(R)-2-methylmalate dehydratase large subunit: leuC.

[Modules complete in this genome]
* Valine/isoleucine biosynthesis, pyruvate => valine / 2-oxobutanoate => isoleucine (M00019)
* Ornithine biosynthesis, glutamate => ornithine (M00028)
* Citrate cycle, first carbon oxidation, oxaloacetate => 2-oxoglutarate (M00010)
* Citrate cycle, second carbon oxidation, 2-oxoglutarate => oxaloacetate (M00011)
* Leucine biosynthesis, 2-oxoisovalerate => 2-oxoisocaproate (M00432)
* Pyruvate oxidation, pyruvate => acetyl-CoA (M00307)
